Path2Models BMID000000141548: Polycyclic aromatic hydrocarbon degradation
Organism: Mycobacterium smegmatis (strain ATCC 700084 / mc(2)155)
10 reactions and 32 genes.
The model assigns no subsystems; reactions are grouped by the KEGG pathway of their KEGG reaction, so a group may be only a fragment of its pathway. Arrows are two-way because the pipeline did not curate directions.

- 2 H(+) + 3-carboxy-cis,cis-muconate(3-) <-> 3,4-dihydroxybenzoate + dioxygen in the intracellular. Protocatechuate:oxygen 3,4-oxidoreductase (decyclizing) (EC 1.13.11.3), encoded by MSMEG_2601 or MSMEG_2602.
- 2 H(+) + NADH(2-) + salicylate + dioxygen <-> CO(2) + catechol + H2O + NAD(+) in the intracellular. salicylate,NADH:oxygen oxidoreductase (1-hydroxylating, decarboxylating) (EC 1.14.13.1), encoded by MSMEG_4641.
- 2 H(+) + NADH(2-) + 1-hydroxy-2-naphthoate + dioxygen <-> CO(2) + H2O + NAD(+) + naphthalene-1,2-diol in the intracellular. 1-hydroxy-2-naphthoate,NADH:oxygen oxidoreductase (2-hydroxylating, decarboxylating) (EC 1.14.13.1, 1.14.13.135), encoded by MSMEG_4641.
- H2O + 9,10-epoxy-9,10-dihydrophenanthrene + NAD(+) <-> H(+) + NADH(2-) + phenanthrene + dioxygen in the intracellular. phenanthrene 9,10-monooxygenase (EC 1.14.13.-), encoded by MSMEG_1162 or MSMEG_2842 or MSMEG_2843 or MSMEG_4085 or MSMEG_4086 or MSMEG_4091 or MSMEG_4096 or MSMEG_4371 or MSMEG_4451 or MSMEG_4590 or MSMEG_4638 or MSMEG_6641.
- H2O + 1-phenanthrol + NAD(+) <-> H(+) + NADH(2-) + phenanthrene + dioxygen in the intracellular. R05655 (EC 1.14.13.-), encoded by MSMEG_1162 or MSMEG_2842 or MSMEG_2843 or MSMEG_4085 or MSMEG_4086 or MSMEG_4091 or MSMEG_4096 or MSMEG_4371 or MSMEG_4451 or MSMEG_4590 or MSMEG_4638 or MSMEG_6641.
- H2O + 1,2-epoxy-1,2-dihydrophenanthrene + NAD(+) <-> H(+) + NADH(2-) + phenanthrene + dioxygen in the intracellular. phenanthrene 1,2-monooxygenase (EC 1.14.13.-), encoded by MSMEG_1162 or MSMEG_2842 or MSMEG_2843 or MSMEG_4085 or MSMEG_4086 or MSMEG_4091 or MSMEG_4096 or MSMEG_4371 or MSMEG_4451 or MSMEG_4590 or MSMEG_4638 or MSMEG_6641.
- 2 H(+) + dioxygen + acene + 2 e(-) <-> Anthracene-9,10-dihydrodiol in the intracellular. R07687 (EC 1.14.-.-), encoded by MSMEG_0675 or MSMEG_0762 or MSMEG_1429 or MSMEG_1431 or MSMEG_2257 or MSMEG_3134 or MSMEG_4619 or MSMEG_4818 or MSMEG_5038 or MSMEG_5861 or MSMEG_6312 or MSMEG_6478.
- 1-phenanthrol + CH3-R <-> L-argininium(1+) + 1-methoxyphenanthrene in the intracellular. R05657 (EC 2.1.1.-), encoded by MSMEG_0224 or MSMEG_2773 or MSMEG_4708 or MSMEG_5687 or MSMEG_6473.
- CH3-R + 1-Hydroxy-6-methoxypyrene <-> 1,6-Dimethoxypyrene + L-argininium(1+) in the intracellular. R09180 (EC 2.1.1.-), encoded by MSMEG_0224 or MSMEG_2773 or MSMEG_4708 or MSMEG_5687 or MSMEG_6473.
- H(+) + S-adenosyl-L-homocysteine + 1-Methoxypyrene <-> S-adenosyl-L-methionine + 1-Hydroxypyrene in the intracellular. R09177 (EC 2.1.1.-), encoded by MSMEG_0224 or MSMEG_2773 or MSMEG_4708 or MSMEG_5687 or MSMEG_6473.